Methylglyoxal Metabolism in Escherichia coli str. K-12 substr. MG1655
Subsystem of iML1515_04132017 (SBRG/iML1515_GP), a genome-scale metabolic model of Escherichia coli str. K-12 substr. MG1655. It holds 9 reactions and 10 genes.

reaction | equation | compartment | EC | gene rule | PMID
methylglyoxal synthase | Dihydroxyacetone phosphate => Phosphate + Methylglyoxal | cytosol | 4.2.3.3 | mgsA [b0963] | -
lactoylglutathione lyase | Reduced glutathione + Methylglyoxal => (R)-S-Lactoylglutathione | cytosol | 4.4.1.5 | gloA [b1651] | -
hydroxyacylglutathione hydrolase | (R)-S-Lactoylglutathione + H2O => D-Lactate + Reduced glutathione + H+ | cytosol | 3.1.2.6 | gloB [b0212] | -
glyoxalase III | H2O + Methylglyoxal => D-Lactate + H+ | cytosol | 4.2.1.130 | hchA [b1967] | -
aldose reductase (methylglyoxal) | NADPH + H+ + Methylglyoxal => NADP+ + Acetol | cytosol | 1.1.1, 1.1.1.- | dkgA [b3012] or dkgB [b0207] or yeaE [b1781] or gpr [b3001] | -
L-Lactaldehyde:NADP+ 1-oxidoreductase | NADPH + Methylglyoxal + H+ => NADP+ + L-Lactaldehyde | cytosol | 1.1.1.283, 1.2.1.49 | - | -
D-Lactaldehyde:NAD+ 1-oxidoreductase | H+ + NADH + Methylglyoxal => D-Lactaldehyde + NAD+ | cytosol | 1.1.1.78, 1.1.1.79 | gldA [b3945] | -
aldose reductase (methylglyoxal) (nadh) | NADH + Methylglyoxal + H+ => Acetol + NAD+ | cytosol | - | ydjG [b1771] | -
Aminoacetone:oxygen oxidoreductase(deaminating)(flavin-containing) | O2 + H2O + Aminoacetone => Hydrogen peroxide + Methylglyoxal + Ammonium | cytosol | 1.4.3.21, 1.4.3.4, 1.4.3.6 | - | -

Genes: mgsA, gloA, hchA, gloB, dkgA, dkgB, yeaE, gpr, gldA, ydjG